Kluyvera_ascorbata_ATCC_33433 (opencobra/cobratoolbox): Lysine metabolism
Organism: Kluyvera ascorbata ATCC 33433
9 reactions and 10 genes.

- N2-Acetyl-L-aminoadipyl-delta-phosphate + NADPH => N2-Acetyl-L-aminoadipate semialdehyde + NADP+ + phosphate in the cytosol. Lysine biosynthesis AAA pathway 2/AcetylCoA to Lysine, encoded by g.241367.CDS.1883 or g.241367.CDS.658.
- H2O + N6-Acetyl-LL-2,6-diaminoheptanedioate <=> LL-2,6-Diaminoheptanedioate + acetate in the cytosol. N-acetyl-L,L-diaminopimelate deacetylase (EC 3.5.1.47), encoded by g.241367.CDS.3794.
- LL-2,6-Diaminoheptanedioate <=> meso-2,6-Diaminoheptanedioate in the cytosol. diaminopimelate epimerase (EC 5.1.1.7), encoded by g.241367.CDS.3743.
- meso-2,6-Diaminoheptanedioate + H+ => CO2 + L-lysinium(1+) in the cytosol. diaminopimelate decarboxylase (EC 4.1.1.20), encoded by g.241367.CDS.2640.
- H+ + L-lysinium(1+) => 1,5-Diaminopentane + CO2 in the cytosol. lysine decarboxylase (EC 4.1.1.18), encoded by g.241367.CDS.598 or g.241367.CDS.549.
- L-2-Amino-6-oxopimelate => H2O + H+ + 2,3,4,5-Tetrahydrodipicolinate in the cytosol. L-2-Amino-6-oxopimelate conversion to 2,3,4,5-Tetrahydrodipicolinate (spontaneous), encoded by unknown gene.
- H2O + Succinyl-CoA + 2,3,4,5-Tetrahydrodipicolinate => CoA + N-Succinyl-2-L-amino-6-oxoheptanedioate in the cytosol. tetrahydrodipicolinate succinylase (EC 2.3.1.117), encoded by g.241367.CDS.162 or g.241367.CDS.162.
- 2-Oxoglutarate + N-Succinyl-LL-2,6-diaminoheptanedioate <=> L-glutamate(1-) + N-Succinyl-2-L-amino-6-oxoheptanedioate in the cytosol. succinyldiaminopimelate transaminase (EC 2.6.1.17), encoded by g.241367.CDS.2255.
- H2O + N-Succinyl-LL-2,6-diaminoheptanedioate => LL-2,6-Diaminoheptanedioate + Succinate in the cytosol. succinyl-diaminopimelate desuccinylase (EC 3.5.1.18), encoded by g.241367.CDS.787.